CL_bin_27_pep (JianfengLiu1/Biohydrogen_GEMs_iMeta): Transport, Outer Membrane
Organism: an organism or community that the file does not name
4 reactions and 1 gene.
The model file names no subsystems; reactions are grouped by the subsystem or pathway that their identifiers have in BiGG, VMH, KEGG or MetaCyc, so a group may be only a fragment of its pathway.

- Carbon monoxide [extracellular space] ⇌ Carbon monoxide [periplasm]. Co transport via diffusion (extracellular to periplasm), spontaneous (no gene).
- (R)-3-Hydroxybutanoate [periplasm] ⇌ (R)-3-Hydroxybutanoate [extracellular space]. R 3 Hydroxy acid transport diffusion C40  extracellular to periplasm, no gene assigned.
- Novobiocin [extracellular space] ⇌ Novobiocin [periplasm]. Novobiocin transport via diffusion (extracellular to periplasm), spontaneous (no gene).
- H+ [periplasm] + Novobiocin [periplasm] → H+ [cytosol] + Novobiocin [extracellular space]. Novobiocin transport via TolC system, encoded by CL_bin_27_GM000251.